Metabolic pathways - Victivallales bacterium CCUG 44730 (part 3 of 6)
KEGG pathway vbc01100
Organism: Victivallales bacterium CCUG 44730 (Prokaryotes > Bacteria > Lentisphaerota > unclassified Victivallales)
The steps and any description are KEGG's general ones. This genome's genes are matched to them by orthology.

Gluconeogenesis, oxaloacetate => fructose-6P (module M00003, partly present):
(8) D-Fructose 1,6-bisphosphate <=> D-Fructose 6-phosphate. Reaction R00762. No gene is listed for this step.

Cobalamin biosynthesis, anaerobic, uroporphyrinogen III => sirohydrochlorin => cobyrinate a,c-diamide (module M00924, partly present):
(1) Uroporphyrinogen III <=> Precorrin 2. Reaction R03194. No gene is listed for this step.
(2) Precorrin 2 <=> Sirohydrochlorin. Reaction R03947. No gene is listed for this step.
(3) Sirohydrochlorin <=> Cobalt-sirohydrochlorin. Sirohydrochlorin + Cobalt ion <=> Cobalt-sirohydrochlorin + 2 H+ (R05807, EC 4.99.1.3). Catalysed by sirohydrochlorin cobaltochelatase: C5Q97_14600.
(4) Cobalt-sirohydrochlorin <=> Cobalt-factor III. Cobalt-sirohydrochlorin + S-Adenosyl-L-methionine <=> Cobalt-factor III + S-Adenosyl-L-homocysteine (R05808, EC 2.1.1.151). Catalysed by precorrin-2/cobalt-factor-2 C20-methyltransferase: cobI (C5Q97_14605).
(5) Cobalt-factor III <=> Cobalt-precorrin 4. S-Adenosyl-L-methionine + Cobalt-factor III + Reduced acceptor <=> S-Adenosyl-L-homocysteine + Cobalt-precorrin 4 + Acceptor (R11580, EC 2.1.1.272). Catalysed by precorrin-3B C17-methyltransferase / cobalt-factor III methyltransferase: cobJ (C5Q97_14645).
(6) Cobalt-precorrin 4 <=> Cobalt-precorrin 5A. Reaction R05810. No gene is listed for this step.
(7) Cobalt-precorrin 5A <=> Cobalt-precorrin 5B. Reaction R07772. No gene is listed for this step.
(8) Cobalt-precorrin 5B <=> Cobalt-precorrin 6. Cobalt-precorrin 5B + S-Adenosyl-L-methionine <=> Cobalt-precorrin 6 + S-Adenosyl-L-homocysteine (R07773, EC 2.1.1.195). Catalysed by cobalt-precorrin-5B (C1)-methyltransferase: C5Q97_14630.
(9) Cobalt-precorrin 6 <=> Cobalt-dihydro-precorrin 6. Reaction R05812. No gene is listed for this step.
(10) Cobalt-dihydro-precorrin 6 <=> Cobalt-precorrin 7. Cobalt-dihydro-precorrin 6 + S-Adenosyl-L-methionine <=> Cobalt-precorrin 7 + S-Adenosyl-L-homocysteine + CO2 (R07774, EC 2.1.1.196). Catalysed by precorrin-6B C5,15-methyltransferase / cobalt-precorrin-6B C5,C15-methyltransferase: C5Q97_14635.
(11) Cobalt-precorrin 7 <=> Cobalt-precorrin 8. Cobalt-precorrin 7 + S-Adenosyl-L-methionine <=> Cobalt-precorrin 8 + S-Adenosyl-L-homocysteine (R07775, EC 2.1.1.289). Catalysed by precorrin-6B C5,15-methyltransferase / cobalt-precorrin-6B C5,C15-methyltransferase: C5Q97_14635.
(12) Cobalt-precorrin 8 <=> Cobyrinate (R05814, EC 5.4.99.60). Catalysed by precorrin-8X/cobalt-precorrin-8 methylmutase: C5Q97_14625.
(13) Cobyrinate <=> Cob(II)yrinate a,c diamide. Cobyrinate + 2 L-Glutamine + 2 ATP + 2 H2O <=> Cob(II)yrinate a,c diamide + 2 L-Glutamate + 2 ADP + 2 Orthophosphate (R05815, EC 6.3.5.11). Catalysed by cobyrinic acid a,c-diamide synthase: C5Q97_14650.

KDO2-lipid A biosynthesis, Raetz pathway, LpxL-LpxM type (module M00060, partly present):
(1) UDP-N-acetyl-alpha-D-glucosamine <=> UDP-3-O-(3-hydroxytetradecanoyl)-N-acetylglucosamine. (3R)-3-Hydroxytetradecanoyl-[acyl-carrier protein] + UDP-N-acetyl-alpha-D-glucosamine <=> Acyl-carrier protein + UDP-3-O-(3-hydroxytetradecanoyl)-N-acetylglucosamine (R04567, EC 2.3.1.129). Catalysed by UDP-N-acetylglucosamine acyltransferase: C5Q97_05495.
(2) UDP-3-O-(3-hydroxytetradecanoyl)-N-acetylglucosamine <=> UDP-3-O-(3-hydroxytetradecanoyl)-D-glucosamine. Reaction R04587. No gene is listed for this step.
(3) UDP-3-O-(3-hydroxytetradecanoyl)-D-glucosamine <=> UDP-2,3-bis(3-hydroxytetradecanoyl)glucosamine. UDP-3-O-(3-hydroxytetradecanoyl)-D-glucosamine + (3R)-3-Hydroxytetradecanoyl-[acyl-carrier protein] <=> UDP-2,3-bis(3-hydroxytetradecanoyl)glucosamine + Acyl-carrier protein (R04550, EC 2.3.1.191). Catalysed by UDP-3-O-[3-hydroxymyristoyl] glucosamine N-acyltransferase: lpxD (C5Q97_12320).
(4) UDP-2,3-bis(3-hydroxytetradecanoyl)glucosamine <=> Lipid X. Reaction R04549. No gene is listed for this step.
(5) UDP-2,3-bis(3-hydroxytetradecanoyl)glucosamine + Lipid X <=> Lipid A disaccharide. UDP-2,3-bis(3-hydroxytetradecanoyl)glucosamine + Lipid X <=> UDP + Lipid A disaccharide (R04606, EC 2.4.1.182). Catalysed by lipid-A-disaccharide synthase: lpxB (C5Q97_12430).
(6) Lipid A disaccharide <=> 2,3,2'3'-Tetrakis(3-hydroxytetradecanoyl)-D-glucosaminyl-1,6-beta-D-glucosamine 1,4'-bisphosphate. ATP + Lipid A disaccharide <=> ADP + 2,3,2'3'-Tetrakis(3-hydroxytetradecanoyl)-D-glucosaminyl-1,6-beta-D-glucosamine 1,4'-bisphosphate (R04657, EC 2.7.1.130). Catalysed by tetraacyldisaccharide 4'-kinase: lpxK (C5Q97_14990).
(7) 2,3,2'3'-Tetrakis(3-hydroxytetradecanoyl)-D-glucosaminyl-1,6-beta-D-glucosamine 1,4'-bisphosphate <=> 3-Deoxy-D-manno-octulosonyl-lipid IV(A). 2,3,2'3'-Tetrakis(3-hydroxytetradecanoyl)-D-glucosaminyl-1,6-beta-D-glucosamine 1,4'-bisphosphate + CMP-3-deoxy-D-manno-octulosonate <=> 3-Deoxy-D-manno-octulosonyl-lipid IV(A) + CMP (R04658, EC 2.4.99.12). Catalysed by 3-deoxy-D-manno-octulosonic-acid transferase: C5Q97_17130.
(8) 3-Deoxy-D-manno-octulosonyl-lipid IV(A) <=> KDO2-lipid IVA. 3-Deoxy-D-manno-octulosonyl-lipid IV(A) + CMP-3-deoxy-D-manno-octulosonate <=> KDO2-lipid IVA + CMP (R05074, EC 2.4.99.13). Catalysed by 3-deoxy-D-manno-octulosonic-acid transferase: C5Q97_17130.
(9) KDO2-lipid IVA <=> Lauroyl-KDO2-lipid IV(A). Dodecanoyl-[acyl-carrier protein] + KDO2-lipid IVA <=> Lauroyl-KDO2-lipid IV(A) + Acyl-carrier protein (R05146, EC 2.3.1.241). Catalysed by Kdo2-lipid IVA lauroyltransferase/acyltransferase: C5Q97_15135, C5Q97_16695.
(10) Lauroyl-KDO2-lipid IV(A) <=> KDO2-lipid A. Reaction R05075. No gene is listed for this step.

C5 isoprenoid biosynthesis, non-mevalonate pathway (module M00096, partly present):
(1) D-Glyceraldehyde 3-phosphate + Pyruvate <=> 1-Deoxy-D-xylulose 5-phosphate. Pyruvate + D-Glyceraldehyde 3-phosphate <=> 1-Deoxy-D-xylulose 5-phosphate + CO2 (R05636, EC 2.2.1.7). Catalysed by 1-deoxy-D-xylulose-5-phosphate synthase: dxs (C5Q97_13860).
(2) 1-Deoxy-D-xylulose 5-phosphate <=> 2-C-Methyl-D-erythritol 4-phosphate. 2-C-Methyl-D-erythritol 4-phosphate + NADP+ <=> 1-Deoxy-D-xylulose 5-phosphate + NADPH + H+ (R05688, EC 1.1.1.267). Catalysed by 1-deoxy-D-xylulose-5-phosphate reductoisomerase: C5Q97_03945.
(3) 2-C-Methyl-D-erythritol 4-phosphate <=> 4-(Cytidine 5'-diphospho)-2-C-methyl-D-erythritol. Reaction R05633. No gene is listed for this step.
(4) 4-(Cytidine 5'-diphospho)-2-C-methyl-D-erythritol <=> 2-Phospho-4-(cytidine 5'-diphospho)-2-C-methyl-D-erythritol. 4-(Cytidine 5'-diphospho)-2-C-methyl-D-erythritol + ATP <=> 2-Phospho-4-(cytidine 5'-diphospho)-2-C-methyl-D-erythritol + ADP (R05634, EC 2.7.1.148). Catalysed by 4-diphosphocytidyl-2-C-methyl-D-erythritol kinase: ispE (C5Q97_10950).
(5) 2-Phospho-4-(cytidine 5'-diphospho)-2-C-methyl-D-erythritol <=> 2-C-Methyl-D-erythritol 2,4-cyclodiphosphate. 2-Phospho-4-(cytidine 5'-diphospho)-2-C-methyl-D-erythritol <=> 2-C-Methyl-D-erythritol 2,4-cyclodiphosphate + CMP (R05637, EC 4.6.1.12). Catalysed by 2-C-methyl-D-erythritol 2,4-cyclodiphosphate synthase: C5Q97_21280.
(6) 2-C-Methyl-D-erythritol 2,4-cyclodiphosphate <=> 1-Hydroxy-2-methyl-2-butenyl 4-diphosphate. 2-C-Methyl-D-erythritol 2,4-cyclodiphosphate + 2 Reduced ferredoxin <=> 1-Hydroxy-2-methyl-2-butenyl 4-diphosphate + H2O + 2 Oxidized ferredoxin (R08689, EC 1.17.7.1). Catalysed by (E)-4-hydroxy-3-methylbut-2-enyl-diphosphate synthase: C5Q97_03960. Alternatively: 1-Hydroxy-2-methyl-2-butenyl 4-diphosphate + H2O + Oxidized flavodoxin <=> 2-C-Methyl-D-erythritol 2,4-cyclodiphosphate + Reduced flavodoxin (R10859, EC 1.17.7.3). Catalysed by (E)-4-hydroxy-3-methylbut-2-enyl-diphosphate synthase: C5Q97_03960.
(7) 1-Hydroxy-2-methyl-2-butenyl 4-diphosphate <=> Isopentenyl diphosphate. 1-Hydroxy-2-methyl-2-butenyl 4-diphosphate + 2 Reduced ferredoxin + 2 H+ <=> Isopentenyl diphosphate + 2 Oxidized ferredoxin + H2O (R05884, EC 1.17.7.4). Catalysed by 4-hydroxy-3-methylbut-2-en-1-yl diphosphate reductase: ispH (C5Q97_07565).
(8) Isopentenyl diphosphate <=> Dimethylallyl diphosphate. Reaction R01123. No gene is listed for this step.

Shikimate pathway, phosphoenolpyruvate + erythrose-4P => chorismate (module M00022, partly present):
(1) Phosphoenolpyruvate + D-Erythrose 4-phosphate <=> 2-Dehydro-3-deoxy-D-arabino-heptonate 7-phosphate. Phosphoenolpyruvate + D-Erythrose 4-phosphate + H2O <=> 2-Dehydro-3-deoxy-D-arabino-heptonate 7-phosphate + Orthophosphate (R01826, EC 2.5.1.54). Catalysed by 3-deoxy-7-phosphoheptulonate synthase: C5Q97_13405.
(2) 2-Dehydro-3-deoxy-D-arabino-heptonate 7-phosphate <=> 3-Dehydroquinate. 2-Dehydro-3-deoxy-D-arabino-heptonate 7-phosphate <=> 3-Dehydroquinate + Orthophosphate (R03083, EC 4.2.3.4). Catalysed by 3-dehydroquinate synthase: aroB (C5Q97_05840).
(3) 3-Dehydroquinate <=> 3-Dehydroshikimate. 3-Dehydroquinate <=> 3-Dehydroshikimate + H2O (R03084, EC 4.2.1.10). Catalysed by 3-dehydroquinate dehydratase I: C5Q97_03825; 3-dehydroquinate dehydratase II: aroQ (C5Q97_11915).
(4) 3-Dehydroshikimate <=> Shikimate. Reaction R02413. No gene is listed for this step.
(5) Shikimate <=> Shikimate 3-phosphate. ATP + Shikimate <=> ADP + Shikimate 3-phosphate (R02412, EC 2.7.1.71). Catalysed by shikimate kinase: C5Q97_13770.
(6) Shikimate 3-phosphate <=> 5-O-(1-Carboxyvinyl)-3-phosphoshikimate. Phosphoenolpyruvate + Shikimate 3-phosphate <=> Orthophosphate + 5-O-(1-Carboxyvinyl)-3-phosphoshikimate (R03460, EC 2.5.1.19). Catalysed by 3-phosphoshikimate 1-carboxyvinyltransferase: aroA (C5Q97_11390).
(7) 5-O-(1-Carboxyvinyl)-3-phosphoshikimate <=> Chorismate. 5-O-(1-Carboxyvinyl)-3-phosphoshikimate <=> Chorismate + Orthophosphate (R01714, EC 4.2.3.5). Catalysed by chorismate synthase: C5Q97_13765.

De novo pyrimidine biosynthesis, glutamine (+ PRPP) => UMP (module M00051, partly present):
(1) L-Glutamine <=> Carbamoyl phosphate. 2 ATP + L-Glutamine + HCO3- + H2O <=> 2 ADP + Orthophosphate + L-Glutamate + Carbamoyl phosphate (R00575, EC 6.3.5.5). Catalysed by carbamoyl-phosphate synthase large subunit: C5Q97_11060, carB (C5Q97_19850); carbamoyl-phosphate synthase small subunit: C5Q97_19860.
(2) Carbamoyl phosphate <=> N-Carbamoyl-L-aspartate. Carbamoyl phosphate + L-Aspartate <=> Orthophosphate + N-Carbamoyl-L-aspartate (R01397, EC 2.1.3.2). Catalysed by aspartate carbamoyltransferase catalytic subunit: C5Q97_12640.
(3) N-Carbamoyl-L-aspartate <=> (S)-Dihydroorotate. (S)-Dihydroorotate + H2O <=> N-Carbamoyl-L-aspartate (R01993, EC 3.5.2.3). Catalysed by dihydroorotase: C5Q97_12635.
(4) (S)-Dihydroorotate <=> Orotate. (S)-Dihydroorotate + NAD+ <=> Orotate + H+ + NADH (R01869, EC 1.3.1.14). Catalysed by dihydroorotate dehydrogenase electron transfer subunit: C5Q97_14235; dihydroorotate dehydrogenase (NAD+) catalytic subunit: C5Q97_14240.
(5) Orotate + 5-Phospho-alpha-D-ribose 1-diphosphate <=> Orotidine 5'-phosphate. Orotidine 5'-phosphate + Diphosphate <=> Orotate + 5-Phospho-alpha-D-ribose 1-diphosphate (R01870, EC 2.4.2.10). Catalysed by orotate phosphoribosyltransferase: C5Q97_12975.
(6) Orotidine 5'-phosphate <=> UMP. Orotidine 5'-phosphate <=> UMP + CO2 (R00965, EC 4.1.1.23). Catalysed by orotidine-5'-phosphate decarboxylase: pyrF (C5Q97_18160).

Methionine biosynthesis, aspartate => homoserine => methionine (module M00017, partly present):
(1) L-Aspartate <=> 4-Phospho-L-aspartate. Reaction R00480 (C5Q97_09690), as in step 1 of module M00527.
(2) 4-Phospho-L-aspartate <=> L-Aspartate 4-semialdehyde. Reaction R02291 (C5Q97_14220), as in step 2 of module M00527.
(3) L-Aspartate 4-semialdehyde <=> L-Homoserine. L-Homoserine + NAD+ <=> L-Aspartate 4-semialdehyde + NADH + H+ (R01773, EC 1.1.1.3). Catalysed by homoserine dehydrogenase: C5Q97_09685. Alternatively: L-Homoserine + NADP+ <=> L-Aspartate 4-semialdehyde + NADPH + H+ (R01775, EC 1.1.1.3). Catalysed by homoserine dehydrogenase: C5Q97_09685.
(4) L-Homoserine <=> O-Succinyl-L-homoserine. Succinyl-CoA + L-Homoserine <=> CoA + O-Succinyl-L-homoserine (R01777, EC 2.3.1.46). Catalysed by homoserine O-acetyltransferase/O-succinyltransferase: C5Q97_17045.
(5) O-Succinyl-L-homoserine <=> L-Cystathionine. Reaction R03260. No gene is listed for this step.
(6) From the product of step 3: L-Homoserine <=> O-Phospho-L-homoserine. Reaction R01771. No gene is listed for this step.
(7) O-Phospho-L-homoserine <=> L-Cystathionine. Reaction R13363. No gene is listed for this step.
(8) L-Cystathionine <=> L-Homocysteine. Reaction R01286. No gene is listed for this step.
(9) L-Homocysteine <=> L-Methionine. 5-Methyltetrahydrofolate + L-Homocysteine <=> Tetrahydrofolate + L-Methionine (R00946, EC 2.1.1.13). Catalysed by 5-methyltetrahydrofolate--homocysteine methyltransferase: C5Q97_02615; methionine synthase / methylenetetrahydrofolate reductase (NADH): C5Q97_21050.

Pimeloyl-ACP biosynthesis, BioC-BioH pathway, malonyl-ACP => pimeloyl-ACP (module M00572, partly present):
(1) Malonyl-[acyl-carrier protein] <=> Malonyl-[acp] methyl ester. S-Adenosyl-L-methionine + Malonyl-[acyl-carrier protein] <=> S-Adenosyl-L-homocysteine + Malonyl-[acp] methyl ester (R09543, EC 2.1.1.197). Catalysed by malonyl-CoA O-methyltransferase: bioC (C5Q97_15765).
(2) Malonyl-[acp] methyl ester <=> 3-Ketoglutaryl-[acp] methyl ester. Malonyl-[acp] methyl ester + Malonyl-[acyl-carrier protein] <=> 3-Ketoglutaryl-[acp] methyl ester + CO2 + Acyl-carrier protein (R10115, EC 2.3.1.179, 2.3.1.41). Catalysed by 3-oxoacyl-[acyl-carrier-protein] synthase I: C5Q97_00370; 3-oxoacyl-[acyl-carrier-protein] synthase II: fabF.
(3) 3-Ketoglutaryl-[acp] methyl ester <=> 3-Hydroxyglutaryl-[acp] methyl ester. 3-Ketoglutaryl-[acp] methyl ester + NADPH + H+ <=> 3-Hydroxyglutaryl-[acp] methyl ester + NADP+ (R10116, EC 1.1.1.100). Catalysed by 3-oxoacyl-[acyl-carrier protein] reductase: C5Q97_03820, C5Q97_04050, C5Q97_04600, C5Q97_07520, C5Q97_11750, C5Q97_15365.
(4) 3-Hydroxyglutaryl-[acp] methyl ester <=> Enoylglutaryl-[acp] methyl ester. Reaction R10117. No gene is listed for this step.
(5) Enoylglutaryl-[acp] methyl ester <=> Glutaryl-[acp] methyl ester. Reaction R10118. No gene is listed for this step.
(6) Glutaryl-[acp] methyl ester <=> 3-Ketopimeloyl-[acp] methyl ester. Glutaryl-[acp] methyl ester + Malonyl-[acyl-carrier protein] <=> 3-Ketopimeloyl-[acp] methyl ester + CO2 + Acyl-carrier protein (R10119, EC 2.3.1.179, 2.3.1.41). Catalysed by 3-oxoacyl-[acyl-carrier-protein] synthase I: C5Q97_00370; 3-oxoacyl-[acyl-carrier-protein] synthase II: fabF.
(7) 3-Ketopimeloyl-[acp] methyl ester <=> 3-Hydroxypimeloyl-[acp] methyl ester. 3-Ketopimeloyl-[acp] methyl ester + NADPH + H+ <=> 3-Hydroxypimeloyl-[acp] methyl ester + NADP+ (R10120, EC 1.1.1.100). Catalysed by 3-oxoacyl-[acyl-carrier protein] reductase: C5Q97_03820, C5Q97_04050, C5Q97_04600, C5Q97_07520, C5Q97_11750, C5Q97_15365.
(8) 3-Hydroxypimeloyl-[acp] methyl ester <=> Enoylpimeloyl-[acp] methyl ester. Reaction R10121. No gene is listed for this step.
(9) Enoylpimeloyl-[acp] methyl ester <=> Pimeloyl-[acyl-carrier protein] methyl ester. Reaction R10122. No gene is listed for this step.
(10) Pimeloyl-[acyl-carrier protein] methyl ester <=> Pimeloyl-[acyl-carrier protein]. Pimeloyl-[acyl-carrier protein] methyl ester + H2O <=> Pimeloyl-[acyl-carrier protein] + Methanol (R09725, EC 3.1.1.85). Catalysed by pimeloyl-[acyl-carrier protein] methyl ester esterase: C5Q97_15760.

Guanine ribonucleotide biosynthesis, IMP => GDP,GTP (module M00050, partly present):
(1) IMP <=> Xanthosine 5'-phosphate. IMP + NAD+ + H2O <=> Xanthosine 5'-phosphate + NADH + H+ (R01130, EC 1.1.1.205). Catalysed by IMP dehydrogenase: C5Q97_12310.
(2) Xanthosine 5'-phosphate <=> GMP. ATP + Xanthosine 5'-phosphate + Ammonia <=> AMP + Diphosphate + GMP (R01230, EC 6.3.5.2). Catalysed by GMP synthase (glutamine-hydrolysing): C5Q97_00555, C5Q97_07585. Alternatively: ATP + Xanthosine 5'-phosphate + L-Glutamine + H2O <=> AMP + Diphosphate + GMP + L-Glutamate (R01231, EC 6.3.5.2). Catalysed by GMP synthase (glutamine-hydrolysing): C5Q97_00555, C5Q97_07585.
(3) GMP <=> GDP. ATP + GMP <=> ADP + GDP (R00332, EC 2.7.4.8). Catalysed by guanylate kinase: C5Q97_12535.
(4) GDP <=> GTP. Reaction R00330. No gene is listed for this step.

Glucuronate degradation, glucuronate => pyruvate + glyceraldehyde-3P (module M00061, partly present):
(1) D-Glucuronate <=> D-Fructuronate (R01482, EC 5.3.1.12). Catalysed by glucuronate isomerase: C5Q97_13475.
(2) D-Fructuronate <=> D-Mannonate. Reaction R02454. No gene is listed for this step.
(3) D-Mannonate <=> 2-Dehydro-3-deoxy-D-gluconate. D-Mannonate <=> 2-Dehydro-3-deoxy-D-gluconate + H2O (R05606, EC 4.2.1.8). Catalysed by mannonate dehydratase: uxuA (C5Q97_00500), C5Q97_21070.
(4) 2-Dehydro-3-deoxy-D-gluconate <=> 2-Dehydro-3-deoxy-6-phospho-D-gluconate. Reaction R01541 (C5Q97_02865, C5Q97_08070), as in step 4 of module M00631.
(5) 2-Dehydro-3-deoxy-6-phospho-D-gluconate <=> Pyruvate + D-Glyceraldehyde 3-phosphate. Reaction R05605 (C5Q97_08075), as in step 5 of module M00631.

Galactonate degradation, De Ley-Doudoroff pathway, galactonate => glycerate-3P (module M00552, partly present):
(1) D-Galactonate <=> 2-Dehydro-3-deoxy-D-galactonate. D-Galactonate <=> 2-Dehydro-3-deoxy-D-galactonate + H2O (R03033, EC 4.2.1.6). Catalysed by galactonate dehydratase: C5Q97_07515, C5Q97_11735.
(2) 2-Dehydro-3-deoxy-D-galactonate <=> 2-Dehydro-3-deoxy-6-phospho-D-galactonate. Reaction R03387. No gene is listed for this step.
(3) 2-Dehydro-3-deoxy-6-phospho-D-galactonate <=> D-Glyceraldehyde 3-phosphate. 2-Dehydro-3-deoxy-6-phospho-D-galactonate <=> Pyruvate + D-Glyceraldehyde 3-phosphate (R01064, EC 4.1.2.21). Catalysed by 2-dehydro-3-deoxyphosphogalactonate aldolase: C5Q97_02870.
(4) D-Glyceraldehyde 3-phosphate <=> 3-Phospho-D-glyceroyl phosphate. Reaction R01061 (gap), as in step 6 of module M00001.
(5) 3-Phospho-D-glyceroyl phosphate <=> 3-Phospho-D-glycerate. Reaction R01512 (pgk), as in step 7 of module M00001.

UDP-MurNAc biosynthesis, Fru-6P => UDP-MurNAc (module M00995, partly present):
(1) D-Fructose 6-phosphate <=> D-Glucosamine 6-phosphate. L-Glutamine + D-Fructose 6-phosphate <=> L-Glutamate + D-Glucosamine 6-phosphate (R00768, EC 2.6.1.16). Catalysed by glutamine---fructose-6-phosphate transaminase (isomerizing): glmS (C5Q97_17125).
(2) D-Glucosamine 6-phosphate <=> alpha-D-Glucosamine 1-phosphate. alpha-D-Glucosamine 1-phosphate <=> D-Glucosamine 6-phosphate (R02060, EC 5.4.2.10). Catalysed by phosphoglucosamine mutase: glmM (C5Q97_16950).
(3) alpha-D-Glucosamine 1-phosphate <=> N-Acetyl-alpha-D-glucosamine 1-phosphate. Reaction R05332. No gene is listed for this step.
(4) N-Acetyl-alpha-D-glucosamine 1-phosphate <=> UDP-N-acetyl-alpha-D-glucosamine. UTP + N-Acetyl-alpha-D-glucosamine 1-phosphate <=> Diphosphate + UDP-N-acetyl-alpha-D-glucosamine (R00416, EC 2.7.7.23). Catalysed by UDP-N-acetylglucosamine/UDP-N-acetylgalactosamine diphosphorylase: C5Q97_14525.
(5) UDP-N-acetyl-alpha-D-glucosamine <=> UDP-N-acetyl-3-(1-carboxyvinyl)-D-glucosamine. Phosphoenolpyruvate + UDP-N-acetyl-alpha-D-glucosamine <=> UDP-N-acetyl-3-(1-carboxyvinyl)-D-glucosamine + Orthophosphate (R00660, EC 2.5.1.7). Catalysed by UDP-N-acetylglucosamine 1-carboxyvinyltransferase: murA (C5Q97_03735).
(6) UDP-N-acetyl-3-(1-carboxyvinyl)-D-glucosamine <=> UDP-N-acetylmuramate. Reaction R03191 or R03192. No gene is listed for this step.

CDP-Abe biosynthesis, Glc-1P => CDP-Abe (module M01030, partly present):
(1) D-Glucose 1-phosphate <=> CDP-glucose. CTP + D-Glucose 1-phosphate <=> Diphosphate + CDP-glucose (R00956, EC 2.7.7.33). Catalysed by glucose-1-phosphate cytidylyltransferase: C5Q97_10060, C5Q97_10260.
(2) CDP-glucose <=> CDP-4-dehydro-6-deoxy-D-glucose. CDP-glucose <=> CDP-4-dehydro-6-deoxy-D-glucose + H2O (R02426, EC 4.2.1.45). Catalysed by CDP-glucose 4,6-dehydratase: rfbG (C5Q97_10055), rfbG (C5Q97_10265).
(3) CDP-4-dehydro-6-deoxy-D-glucose <=> CDP-4-dehydro-3,6-dideoxy-D-glucose. CDP-4-dehydro-3,6-dideoxy-D-glucose + NAD+ + H2O <=> CDP-4-dehydro-6-deoxy-D-glucose + NADH + H+ (R03391, EC 1.17.1.1). Catalysed by CDP-4-dehydro-6-deoxyglucose reductase, E1: C5Q97_10050, C5Q97_10270. Alternatively: CDP-4-dehydro-3,6-dideoxy-D-glucose + NADP+ + H2O <=> CDP-4-dehydro-6-deoxy-D-glucose + NADPH + H+ (R03392, EC 1.17.1.1). Catalysed by CDP-4-dehydro-6-deoxyglucose reductase, E1: C5Q97_10050, C5Q97_10270.
(4) CDP-4-dehydro-3,6-dideoxy-D-glucose <=> CDP-abequose. Reaction R08711. No gene is listed for this step.

Tyrosine biosynthesis, chorismate => HPP => tyrosine (module M00025, partly present):
(1) Chorismate <=> Prephenate (R01715, EC 5.4.99.5). Catalysed by chorismate mutase / prephenate dehydratase: C5Q97_07315.
(2) Prephenate <=> 3-(4-Hydroxyphenyl)pyruvate. Prephenate + NAD+ <=> 3-(4-Hydroxyphenyl)pyruvate + CO2 + NADH + H+ (R01728, EC 1.3.1.12). Catalysed by prephenate dehydrogenase: C5Q97_17405.
(3) 3-(4-Hydroxyphenyl)pyruvate <=> L-Tyrosine. L-Tyrosine + 2-Oxoglutarate <=> 3-(4-Hydroxyphenyl)pyruvate + L-Glutamate (R00734, EC 2.6.1.1, 2.6.1.9). Catalysed by aspartate aminotransferase: C5Q97_06725; histidinol-phosphate aminotransferase: C5Q97_14045; aspartate aminotransferase: C5Q97_07415.

C10-C20 isoprenoid biosynthesis, bacteria (module M00364, partly present):
(1) Dimethylallyl diphosphate + Isopentenyl diphosphate <=> Geranyl diphosphate. Dimethylallyl diphosphate + Isopentenyl diphosphate <=> Diphosphate + Geranyl diphosphate (R01658, EC 2.5.1.1). Catalysed by geranylgeranyl diphosphate synthase, type I: C5Q97_20715.
(2) Geranyl diphosphate + Isopentenyl diphosphate <=> trans,trans-Farnesyl diphosphate. Geranyl diphosphate + Isopentenyl diphosphate <=> Diphosphate + trans,trans-Farnesyl diphosphate (R02003, EC 2.5.1.10). Catalysed by geranylgeranyl diphosphate synthase, type I: C5Q97_20715.
(3) trans,trans-Farnesyl diphosphate + Isopentenyl diphosphate <=> Geranylgeranyl diphosphate. trans,trans-Farnesyl diphosphate + Isopentenyl diphosphate <=> Diphosphate + Geranylgeranyl diphosphate (R02061, EC 2.5.1.29). Catalysed by geranylgeranyl diphosphate synthase, type I: C5Q97_20715.

Methionine degradation (module M00035, partly present):
(1) L-Methionine <=> S-Adenosyl-L-methionine. Orthophosphate + Diphosphate + S-Adenosyl-L-methionine <=> ATP + L-Methionine + H2O (R00177, EC 2.5.1.6). Catalysed by S-adenosylmethionine synthetase: C5Q97_04190, C5Q97_11455.
(2) S-Adenosyl-L-methionine <=> S-Adenosyl-L-homocysteine. S-Adenosyl-L-methionine + DNA cytosine <=> S-Adenosyl-L-homocysteine + 5-Methylcytosine in DNA (R04858, EC 2.1.1.37). Catalysed by DNA (cytosine-5)-methyltransferase 1: C5Q97_04300, C5Q97_04515, C5Q97_04615, C5Q97_06925.
(3) S-Adenosyl-L-homocysteine <=> L-Homocysteine. S-Adenosyl-L-homocysteine + H2O <=> Adenosine + L-Homocysteine (R00192, EC 3.13.2.1). Catalysed by adenosylhomocysteinase: C5Q97_11465.
(4) L-Serine + L-Homocysteine <=> L-Cystathionine. Reaction R01290. No gene is listed for this step.

Adenine ribonucleotide biosynthesis, IMP => ADP,ATP (module M00049, partly present):
(1) IMP <=> N6-(1,2-Dicarboxyethyl)-AMP. GTP + IMP + L-Aspartate <=> GDP + Orthophosphate + N6-(1,2-Dicarboxyethyl)-AMP (R01135, EC 6.3.4.4). Catalysed by adenylosuccinate synthase: C5Q97_16505.
(2) N6-(1,2-Dicarboxyethyl)-AMP <=> AMP. N6-(1,2-Dicarboxyethyl)-AMP <=> Fumarate + AMP (R01083, EC 4.3.2.2). Catalysed by adenylosuccinate lyase: C5Q97_13470.
(3) AMP <=> ADP. ATP + AMP <=> 2 ADP (R00127, EC 2.7.4.3). Catalysed by adenylate kinase: C5Q97_11685.
(4) ADP <=> ATP. Reaction R00331. No gene is listed for this step.

Pyrimidine ribonucleotide biosynthesis, UMP => UDP/UTP,CDP/CTP (module M00052, partly present):
(1) UMP <=> UDP. ATP + UMP <=> ADP + UDP (R00158, EC 2.7.4.22). Catalysed by uridylate kinase: C5Q97_10940.
(2) UDP <=> UTP. Reaction R00156. No gene is listed for this step.
(3) UTP <=> CTP. ATP + UTP + Ammonia <=> ADP + Orthophosphate + CTP (R00571, EC 6.3.4.2). Catalysed by CTP synthase: pyrG (C5Q97_19855). Alternatively: ATP + UTP + L-Glutamine + H2O <=> ADP + Orthophosphate + CTP + L-Glutamate (R00573, EC 6.3.4.2). Catalysed by CTP synthase: pyrG.
(4) CTP <=> CDP. Reaction R00570. No gene is listed for this step.

Polyamine biosynthesis, arginine => agmatine => putrescine => spermidine (module M00133, partly present):
(1) L-Arginine <=> Agmatine. L-Arginine <=> Agmatine + CO2 (R00566, EC 4.1.1.19). Catalysed by arginine decarboxylase: C5Q97_07380.
(2) Agmatine <=> Putrescine. Reaction R01157. No gene is listed for this step.
(3) New starting compound: S-Adenosyl-L-methionine <=> S-Adenosylmethioninamine. S-Adenosyl-L-methionine + H+ <=> S-Adenosylmethioninamine + CO2 (R00178, EC 4.1.1.50). Catalysed by S-adenosylmethionine decarboxylase: speD (C5Q97_09780).
(4) S-Adenosylmethioninamine + Putrescine <=> Spermidine. S-Adenosylmethioninamine + Putrescine <=> 5'-Methylthioadenosine + Spermidine (R01920, EC 2.5.1.16). Catalysed by spermidine synthase: C5Q97_15975.

C1-unit interconversion, prokaryotes (module M00140, partly present):
(1) Tetrahydrofolate <=> 5,10-Methylenetetrahydrofolate. 5,10-Methylenetetrahydrofolate + Glycine + H2O <=> Tetrahydrofolate + L-Serine (R00945, EC 2.1.2.1). Catalysed by glycine hydroxymethyltransferase: C5Q97_14555.
(2) 5,10-Methylenetetrahydrofolate <=> 5,10-Methenyltetrahydrofolate. 5,10-Methylenetetrahydrofolate + NADP+ <=> 5,10-Methenyltetrahydrofolate + NADPH (R01220, EC 1.5.1.5). Catalysed by methylenetetrahydrofolate dehydrogenase (NADP+) / methenyltetrahydrofolate cyclohydrolase: C5Q97_16725.
(3) 5,10-Methenyltetrahydrofolate <=> 10-Formyltetrahydrofolate. 5,10-Methenyltetrahydrofolate + H2O <=> 10-Formyltetrahydrofolate + H+ (R01655, EC 3.5.4.9). Catalysed by methylenetetrahydrofolate dehydrogenase (NADP+) / methenyltetrahydrofolate cyclohydrolase: C5Q97_16725.
(4) 10-Formyltetrahydrofolate <=> Tetrahydrofolate. Reaction R00943. No gene is listed for this step.

Glycine cleavage system (module M00621, partly present):
(1) Glycine + Lipoylprotein <=> [Protein]-S8-aminomethyldihydrolipoyllysine + CO2. Reaction R03425. No gene is listed for this step.
(2) [Protein]-S8-aminomethyldihydrolipoyllysine + Tetrahydrofolate <=> Dihydrolipoylprotein + 5,10-Methylenetetrahydrofolate + Ammonia (R04125, EC 2.1.2.10). Catalysed by glycine cleavage system T protein (aminomethyltransferase): C5Q97_08470.
(3) Dihydrolipoylprotein <=> Lipoylprotein. Dihydrolipoylprotein + NAD+ <=> Lipoylprotein + NADH + H+ (R03815, EC 1.8.1.4). Catalysed by dihydrolipoyl dehydrogenase: lpdA.
(4) From the substrate of step 2: Glycine + Tetrahydrofolate <=> Ammonia + 5,10-Methylenetetrahydrofolate. Glycine + Tetrahydrofolate + NAD+ <=> 5,10-Methylenetetrahydrofolate + Ammonia + CO2 + NADH + H+ (R01221, EC 1.4.1.27). Catalysed by dihydrolipoyl dehydrogenase: lpdA; glycine cleavage system T protein (aminomethyltransferase): C5Q97_08470; glycine cleavage system H protein: gcvH (C5Q97_05215).

Galactose degradation, Leloir pathway, galactose => alpha-D-glucose-1P (module M00632, partly present):
(1) D-Galactose <=> alpha-D-Galactose (R10619, EC 5.1.3.3). Catalysed by aldose 1-epimerase: C5Q97_17175.
(2) alpha-D-Galactose <=> alpha-D-Galactose 1-phosphate. ATP + alpha-D-Galactose <=> ADP + alpha-D-Galactose 1-phosphate (R01092, EC 2.7.1.6). Catalysed by galactokinase: galK (C5Q97_14995).
(3) alpha-D-Galactose 1-phosphate + UDP-glucose <=> UDP-alpha-D-galactose + D-Glucose 1-phosphate. Reaction R00955. No gene is listed for this step.
(4) UDP-alpha-D-galactose <=> UDP-glucose. UDP-glucose <=> UDP-alpha-D-galactose (R00291, EC 5.1.3.2). Catalysed by UDP-glucose 4-epimerase: C5Q97_01025, galE (C5Q97_06265), C5Q97_10075, C5Q97_15125.

Glycogen biosynthesis, glucose-1P => glycogen/starch (module M00854, partly present):
(1) D-Glucose 1-phosphate <=> UDP-glucose. UTP + D-Glucose 1-phosphate <=> Diphosphate + UDP-glucose (R00289, EC 2.7.7.9). Catalysed by UTP--glucose-1-phosphate uridylyltransferase: galU (C5Q97_20055).
(2) UDP-glucose <=> Amylose. Reaction R00292. No gene is listed for this step.
(3) From the substrate of step 1: D-Glucose 1-phosphate <=> ADP-glucose. Reaction R00948. No gene is listed for this step.
(4) ADP-glucose <=> Amylose. ADP-glucose + Amylose <=> ADP + Amylose (R02421, EC 2.4.1.21). Catalysed by starch synthase: C5Q97_05710.
(5) Amylose <=> Starch (R02110, EC 2.4.1.18). Catalysed by 1,4-alpha-glucan branching enzyme: C5Q97_05715.

Lipoic acid biosynthesis, plants and bacteria, octanoyl-ACP => dihydrolipoyl-E2/H (module M00881, partly present):
(1) Octanoyl-[acp] <=> [Lipoyl-carrier protein E2]-N6-octanoyl-L-lysine. Reaction R12427. No gene is listed for this step.
(2) [Lipoyl-carrier protein E2]-N6-octanoyl-L-lysine <=> Enzyme N6-(dihydrolipoyl)lysine. [Lipoyl-carrier protein E2]-N6-octanoyl-L-lysine + [Fe-S] cluster scaffold protein carrying a [4Fe-4S]2+ cluster + 2 S-Adenosyl-L-methionine + 2 Reduced [2Fe-2S] ferredoxin + 8 H+ <=> Enzyme N6-(dihydrolipoyl)lysine + [Fe-S] cluster scaffold protein + 2 Hydrogen sulfide + 4 Fe2+ + 2 L-Methionine + 2 5'-Deoxyadenosine + 2 Oxidized [2Fe-2S] ferredoxin (R12423, EC 2.8.1.8). Catalysed by lipoyl synthase: lipA (C5Q97_00375).
